Reactions with no subsystem in Clostridioides difficile BI1 (part 3 of 3)
Subsystem of Clostridioides_4 (cgj-tang/MAMBO_MCMC_run), a genome-scale metabolic model of Clostridioides difficile BI1. It holds 368 reactions and 289 genes.

reaction | equation | compartment | EC | gene rule | PMID
rxn10285_c0: isotetradecanoyl-UDP-glucosyltransferase (monoglucosyl) | UDP-glucose + 1,2-Diisotetradecanoyl-sn-glycerol ⇌ UDP + Monoglucosyl-1,2 diisotetradecanoylglycerol | cytosol_0 | - | fig|699034.5.peg.2733 | -
rxn10276_c0: isotetradecanoyl-UDP-glucosyltransferase (diglucosyl) | UDP-glucose + Monoglucosyl-1,2 diisotetradecanoylglycerol ⇌ UDP + Diglucosyl-1,2 diisotetradecanoylglycerol | cytosol_0 | - | fig|699034.5.peg.2733 | -
rxn08798_c0: Lysophospholipase L1 (2-acylglycerophosphotidate, n-C14:1) (periplasm) | H2O + 1-tetradec-7-enoyl-sn-glycerol 3-phosphate → 2 H+ + Glycerol-3-phosphate + tetradecenoate | cytosol_0 | 3.1.1.5 | ((fig|699034.5.peg.560) or (fig|699034.5.peg.1597)) or (fig|699034.5.peg.1593) | -
rxn02584_c0: N-Methylhexanamide amidohydrolase | H2O + N-Methylhexanamide ⇌ Methanamine + Hexanoate | cytosol_0 | 3.5.1.39 | fig|699034.5.peg.1347 | -
rxn02379_c0: alpha-D-Hexose 1-phosphate 1,6-phosphomutase | alpha-D-Hexose 1-phosphate ⇌ alpha-D-Hexose 6-phosphate | cytosol_0 | 5.4.2.2 | (fig|699034.5.peg.2193) or (fig|699034.5.peg.3111) | -
rxn05735_c0: aldehyde dehydrogenase (aminoacetaldehyde, NAD) | H2O + NAD + Aminoacetaldehyde → NADH + Glycine + 2 H+ | cytosol_0 | - | fig|699034.5.peg.2211 | -
rxn01133_c0: Acetyl-CoA:maltose O-acetyltransferase | Acetyl-CoA + Maltose → CoA + Acetyl-maltose | cytosol_0 | 2.3.1.79 | fig|699034.5.peg.866 | -
rxn10321_c0: isotetradecanoyl-lipoteichoic acid synthesis (n=24), unlinked, D-alanine substituted | 24 ATP + 24 D-Alanine + Isotetradecanoyllipoteichoic acid (n=24), linked, unsubstituted → 24 PPi + 24 AMP + 48 H+ + Isotetradecanoyllipoteichoic acid (n=24), linked, D-alanine substituted | cytosol_0 | - | fig|699034.5.peg.2873 | -
rxn02206_c0: Isonocardicin A epimerase | Isonocardicin A ⇌ Nocardicin A | cytosol_0 | 5.1.1.14 | fig|699034.5.peg.1656 | -
rxn12643_c0: aminopeptidase | H2O + Ala-Leu → L-Alanine + L-Leucine | cytosol_0 | 3.4.13.18 | ((fig|699034.5.peg.1623) or (fig|699034.5.peg.107)) or ((fig|699034.5.peg.1231) or (fig|699034.5.peg.1230)) or ((fig|699034.5.peg.2490) or (fig|699034.5.peg.2614) or (fig|699034.5.peg.2338)) | -
rxn05872_c0: Secondary_alcohol:NAD+ oxidoreductase | NAD + Secondary alcohol ⇌ NADH + H+ + Ketone | cytosol_0 | 1.1.1.1 | (fig|699034.5.peg.2928) or (fig|699034.5.peg.2971) or (fig|699034.5.peg.3076) or (fig|699034.5.peg.370) | -
rxn05251_c0: FACOAL170(anteiso) | ATP + CoA + fa12 → PPi + AMP + fa12coa | cytosol_0 | 6.2.1.3 | fig|699034.5.peg.2932 | -
rxn13782_c0: Protein biosynthesis | → Protein biosynthesis | cytosol_0 | - | unknown gene and (fig|699034.5.peg.3504) and (fig|699034.5.peg.2142) and (fig|699034.5.peg.539) and (fig|699034.5.peg.1073) and (fig|699034.5.peg.99) and (fig|699034.5.peg.3718) and (fig|699034.5.peg.1247) and (fig|699034.5.peg.102) and (fig|699034.5.peg.104) and (fig|699034.5.peg.110) and (fig|699034.5.peg.75) and (fig|699034.5.peg.91) and (fig|699034.5.peg.120) and (fig|699034.5.peg.121) and (fig|699034.5.peg.96) and (fig|699034.5.peg.97) and (fig|699034.5.peg.95) and (fig|699034.5.peg.2611) and (fig|699034.5.peg.101) and (fig|699034.5.peg.89) and (fig|699034.5.peg.2620) and (fig|699034.5.peg.696) and (fig|699034.5.peg.2749) and (fig|699034.5.peg.57) and (fig|699034.5.peg.684) and (fig|699034.5.peg.3281) and (fig|699034.5.peg.84) and (fig|699034.5.peg.1211) and (fig|699034.5.peg.1090) and (fig|699034.5.peg.92) and (fig|699034.5.peg.3714) and (fig|699034.5.peg.85) and ((fig|699034.5.peg.2525) or (fig|699034.5.peg.2524)) and (fig|699034.5.peg.1076) and unknown gene and (fig|699034.5.peg.115) and ((fig|699034.5.peg.2857) or (fig|699034.5.peg.15)) and (fig|699034.5.peg.94) and (fig|699034.5.peg.3721) and (fig|699034.5.peg.2434) and unknown gene and (fig|699034.5.peg.3559) and (fig|699034.5.peg.2587) and (fig|699034.5.peg.80) and (fig|699034.5.peg.100) and (fig|699034.5.peg.1182) and (fig|699034.5.peg.55) and (fig|699034.5.peg.111) and (fig|699034.5.peg.3573) and (fig|699034.5.peg.98) and (fig|699034.5.peg.671) and (fig|699034.5.peg.86) and (fig|699034.5.peg.672) and (fig|699034.5.peg.1470) and (fig|699034.5.peg.69) and (fig|699034.5.peg.3739) and (fig|699034.5.peg.113) and (fig|699034.5.peg.1186) and (fig|699034.5.peg.685) and (fig|699034.5.peg.2450) and (fig|699034.5.peg.79) and (fig|699034.5.peg.2243) and (fig|699034.5.peg.103) and (fig|699034.5.peg.112) and (fig|699034.5.peg.2478) and (fig|699034.5.peg.74) and (fig|699034.5.peg.90) and (fig|699034.5.peg.2564) and (fig|699034.5.peg.93) and (fig|699034.5.peg.87) and (fig|699034.5.peg.88) and unknown gene and (fig|699034.5.peg.2435) and (fig|699034.5.peg.3581) and (fig|699034.5.peg.2748) and (fig|699034.5.peg.73) | -
rxn10282_c0: stearoyl-UDP-glucosyltransferase (monoglucosyl) | UDP-glucose + 1,2-Diacyl-sn-glycerol dioctadecanoyl ⇌ UDP + Monoglucosyl-1,2 distearoylglycerol | cytosol_0 | - | fig|699034.5.peg.2733 | -
rxn10273_c0: stearoyl-UDP-glucosyltransferase (diglucosyl) | UDP-glucose + Monoglucosyl-1,2 distearoylglycerol ⇌ UDP + Diglucosyl-1,2 distearoylglycerol | cytosol_0 | - | fig|699034.5.peg.2733 | -
rxn10291_c0: stearoyl-lipoteichoic acid synthesis (n=24), linked, unsubstituted | 24 CDPglycerol + Diglucosyl-1,2 distearoylglycerol → 24 CMP + 24 H+ + Stearoyllipoteichoic acid (n=24), linked, unsubstituted | cytosol_0 | 2.7.8.12 | unknown gene | -
rxn10318_c0: stearoyl-lipoteichoic acid synthesis (n=24), unlinked, D-alanine substituted | 24 ATP + 24 D-Alanine + Stearoyllipoteichoic acid (n=24), linked, unsubstituted → 24 PPi + 24 AMP + 48 H+ + Stearoyllipoteichoic acid (n=24), linked, D-alanine substituted | cytosol_0 | - | fig|699034.5.peg.2873 | -
rxn10300_c0: stearoyl-lipoteichoic acid synthesis (n=24), linked, glucose substituted | 24 UDP-glucose + Stearoyllipoteichoic acid (n=24), linked, unsubstituted → 24 UDP + Stearoyllipoteichoic acid (n=24), linked, glucose substituted | cytosol_0 | 2.4.1.52 | unknown gene | -
rxn10309_c0: stearoyl-lipoteichoic acid synthesis (n=24), linked, N-acetylglucosamine substituted | 24 UDP-N-acetylglucosamine + Stearoyllipoteichoic acid (n=24), linked, unsubstituted → 24 UDP + Stearoyllipoteichoic acid (n=24), linked, N-acetyl-D-glucosamine | cytosol_0 | 2.7.8.- | unknown gene | -
rxn00546_c0: D-Mannitol-1-phosphate:NAD+ 5-oxidoreductase | NAD + D-mannitol-1-phosphate ⇌ NADH + H+ + D-fructose-6-phosphate | cytosol_0 | 1.1.1.17 | (fig|699034.5.peg.2322) or (fig|699034.5.peg.2322) | -
rxn04043_c0: ADP:D-fructose-6-phosphate 1-phosphotransferase | ADP + D-fructose-6-phosphate ⇌ AMP + 2 H+ + D-fructose-1,6-bisphosphate | cytosol_0 | 2.7.1.146 | fig|699034.5.peg.326 | -
rxn00547_c0: ATP:D-fructose 6-phosphotransferase | ATP + D-Fructose ⇌ ADP + H+ + D-fructose-6-phosphate | cytosol_0 | 2.7.1.1, 2.7.1.4 | fig|699034.5.peg.1844 | -
rxn00559_c0: D mannose 6 phosphate aldose ketose isomerase | D-mannose-6-phosphate ⇌ D-fructose-6-phosphate | cytosol_0 | 5.3.1.8 | fig|699034.5.peg.2496 | -
rxn00558_c0: D glucose 6 phosphate aldose ketose isomerase | D-glucose-6-phosphate ⇌ D-fructose-6-phosphate | cytosol_0 | 5.3.1.9 | fig|699034.5.peg.3314 | -
rxn00550_c0: beta D fructose 2 6 bisphosphate 2 phosphohydrolase | H2O + D-Fructose 2,6-bisphosphate ⇌ Phosphate + 2 H+ + D-fructose-6-phosphate | cytosol_0 | 3.1.3.46 | fig|699034.5.peg.2539 | -
rxn05429_c0: 12-methyl-tridecanoyl-ACP:malonyl-[acyl-carrier-protein] C-acyltransferase (decarboxylating) | Malonyl-acyl-carrierprotein- + 12-methyl-tridecanoyl-ACP → CO2 + ACP + 14-methyl-3-oxo-pentadecanoyl-ACP | cytosol_0 | 2.3.1.0 | (fig|699034.5.peg.1093) and (fig|699034.5.peg.1098) | -
rxn05430_c0: 14-methyl-3-oxo-pentadecanoyl-ACP:NADP+ oxidoreductase | NADPH + H+ + 14-methyl-3-oxo-pentadecanoyl-ACP ⇌ NADP + 14-methyl-3-hydroxy-pentadecanoyl-ACP | cytosol_0 | 1.1.1.0 | (fig|699034.5.peg.2580) or (fig|699034.5.peg.1096) or (fig|699034.5.peg.76) | -
rxn06752_c0: rxn06752 | H2O + GM2 ⇌ Neu5Ac + GA2 | cytosol_0 | 3.2.1.18 | (fig|699034.5.peg.391) or (fig|699034.5.peg.812) or (fig|699034.5.peg.3107) | -
rxn06394_c0: rxn06394 | Neu5Ac + LacCer ⇌ H2O + GM3 | cytosol_0 | 3.2.1.18 | (fig|699034.5.peg.3107) or (fig|699034.5.peg.812) or (fig|699034.5.peg.391) | -
rxn03467_c0: rxn03467 | H2O + GT1b ⇌ Neu5Ac + GD1b | cytosol_0 | 3.2.1.18 | (fig|699034.5.peg.812) or (fig|699034.5.peg.3107) or (fig|699034.5.peg.391) | -
rxn06760_c0: rxn06760 | Neu5Ac + GM1 ⇌ H2O + GD1a | cytosol_0 | 3.2.1.18 | (fig|699034.5.peg.3107) or (fig|699034.5.peg.812) or (fig|699034.5.peg.391) | -
rxn03185_c0: rxn03185 | CMP-N-acetylneuraminate + GD1a ⇌ CMP + H+ + GT1b | cytosol_0 | 2.4.99.8 | fig|699034.5.peg.1122 | -
rxn06759_c0: rxn06759 | CMP-N-acetylneuraminate + GM1 ⇌ CMP + H+ + GD1b | cytosol_0 | 2.4.99.8 | fig|699034.5.peg.1122 | -
rxn10258_c0: isohexadecanoyl-Diacylglycerol kinase | ATP + 1,2-Diisohexadecanoyl-sn-glycerol ⇌ ADP + 1,2-diisohexadecanoyl-sn-glycerol 3-phosphate | cytosol_0 | 2.7.1.107 | fig|699034.5.peg.2442 | -
rxn10225_c0: isohexadecanoyl-phosphatidate cytidylyltransferase | CTP + 1,2-diisohexadecanoyl-sn-glycerol 3-phosphate ⇌ PPi + H+ + CDP-1,2-diisohexadecanoylglycerol | cytosol_0 | 2.7.7.41 | fig|699034.5.peg.2136 | -
rxn08847_c0: Lysophospholipase L2 (2-acylglycerophosphoglycerol, n-C14:1) | H2O + 2-Acyl-sn-glycero-3-phosphoglycerol tetradec-7-enoyl → H+ + Glycerophosphoglycerol + tetradecenoate | cytosol_0 | 3.1.1.5 | ((fig|699034.5.peg.1597) or (fig|699034.5.peg.560)) or (fig|699034.5.peg.1593) | -
rxn10316_c0: palmitoyl-lipoteichoic acid synthesis (n=24), unlinked, D-alanine substituted | 24 ATP + 24 D-Alanine + Palmitoyllipoteichoic acid (n=24), linked, unsubstituted → 24 PPi + 24 AMP + 48 H+ + Palmitoyllipoteichoic acid (n=24), linked, D-alanine substituted | cytosol_0 | - | fig|699034.5.peg.2873 | -
rxn10324_c0: isohexadecanoyl-lipoteichoic acid synthesis (n=24), unlinked, D-alanine substituted | 24 ATP + 24 D-Alanine + Isohexadecanoyllipoteichoic acid (n=24), linked, unsubstituted → 24 PPi + 24 AMP + 48 H+ + Isohexadecanoyllipoteichoic acid (n=24), linked, D-alanine substituted | cytosol_0 | - | fig|699034.5.peg.2873 | -
rxn02131_c0: Sepiapterin aminohydrolase | H2O + H+ + Sepiapterin ⇌ NH3 + Xanthopterin-B2 | cytosol_0 | 3.5.4.24 | fig|699034.5.peg.2712 | -
rxn02737_c0: UDPglucosamine 4-epimerase | UDP-glucosamine ⇌ UDP-galactosamine | cytosol_0 | 5.1.3.16 | fig|699034.5.peg.2721 | -
rxn08025_c0: Arbutin 6-phosphate glucohydrolase | H2O + Arbutin-6P ⇌ D-glucose-6-phosphate + Quinol | cytosol_0 | 3.2.1.86 | (fig|699034.5.peg.812) or (fig|699034.5.peg.3107) or (fig|699034.5.peg.2906) or (fig|699034.5.peg.391) or (fig|699034.5.peg.3049) or (fig|699034.5.peg.3113) or (fig|699034.5.peg.3067) or (fig|699034.5.peg.3089) | -
rxn10283_c0: isoheptadecanoyl-UDP-glucosyltransferase (monoglucosyl) | UDP-glucose + 1,2-Diisoheptadecanoyl-sn-glycerol ⇌ UDP + Monoglucosyl-1,2 diisoheptadecanoylglycerol | cytosol_0 | - | fig|699034.5.peg.2733 | -
rxn10274_c0: isoheptadecanoyl-UDP-glucosyltransferase (diglucosyl) | UDP-glucose + Monoglucosyl-1,2 diisoheptadecanoylglycerol ⇌ UDP + Diglucosyl-1,2 diisoheptadecanoylglycerol | cytosol_0 | - | fig|699034.5.peg.2733 | -
rxn10292_c0: isoheptadecanoyl-lipoteichoic acid synthesis (n=24), linked, unsubstituted | 24 CDPglycerol + Diglucosyl-1,2 diisoheptadecanoylglycerol → 24 CMP + 24 H+ + Isoheptadecanoyllipoteichoic acid (n=24), linked, unsubstituted | cytosol_0 | 2.7.8.12 | unknown gene | -
rxn10319_c0: isoheptadecanoyl-lipoteichoic acid synthesis (n=24), unlinked, D-alanine substituted | 24 ATP + 24 D-Alanine + Isoheptadecanoyllipoteichoic acid (n=24), linked, unsubstituted → 24 PPi + 24 AMP + 48 H+ + Isoheptadecanoyllipoteichoic acid (n=24), linked, D-alanine substituted | cytosol_0 | - | fig|699034.5.peg.2873 | -
rxn10310_c0: isoheptadecanoyl-lipoteichoic acid synthesis (n=24), linked, N-acetylglucosamine substituted | 24 UDP-N-acetylglucosamine + Isoheptadecanoyllipoteichoic acid (n=24), linked, unsubstituted → 24 UDP + Isoheptadecanoyllipoteichoic acid (n=24), linked, N-acetyl-D-glucosamine | cytosol_0 | 2.7.8.- | unknown gene | -
rxn10301_c0: isoheptadecanoyl-lipoteichoic acid synthesis (n=24), linked, glucose substituted | 24 UDP-glucose + Isoheptadecanoyllipoteichoic acid (n=24), linked, unsubstituted → 24 UDP + Isoheptadecanoyllipoteichoic acid (n=24), linked, glucose substituted | cytosol_0 | 2.4.1.52 | unknown gene | -
rxn09992_c0: 6 phospho beta glucosidase | H2O + Salicin-6P → D-glucose-6-phosphate + Saligenin | cytosol_0 | - | (fig|699034.5.peg.3089) or (fig|699034.5.peg.2906) or (fig|699034.5.peg.3049) or (fig|699034.5.peg.391) or (fig|699034.5.peg.3113) or (fig|699034.5.peg.3067) or (fig|699034.5.peg.812) or (fig|699034.5.peg.3107) | -
rxn09996_c0: teichuronic acid (n=45), unlinked, GalNAc-GlcA repeated | 45 UDPglucuronate + 45 UDP-N-acetyl-D-galactosamine ⇌ 45 UDP + 45 UMP + teichuronic acid (GlcA + GalNac, 45 repeating unit) | cytosol_0 | - | unknown genes and ((fig|699034.5.peg.2782) or (fig|699034.5.peg.2780)) and unknown genes | -
rxn02187_c0: 2-Acetolactate methylmutase | ALCTT ⇌ 2-Oxo-3-hydroxyisovalerate | cytosol_0 | 5.4.99.3 | fig|699034.5.peg.1515 | -
rxn01754_c0: ATP:erythritol 4-phosphotransferase | ATP + Phycite ⇌ ADP + D-Erythritol 4-phosphate | cytosol_0 | 2.7.1.27 | (fig|699034.5.peg.729) or (fig|699034.5.peg.1319) | -
rxn05460_c0: 3-Oxooctodecanoyl-ACP:malonyl-[acyl-carrier-protein] C-acyltransferase (decarboxylating) | hexadecanoyl-acp + Malonyl-acyl-carrierprotein- → CO2 + ACP + 3-Oxooctodecanoyl-ACP | cytosol_0 | 2.3.1.0 | (fig|699034.5.peg.1098) and (fig|699034.5.peg.1093) | -
rxn05461_c0: 3-Hydroxyoctodecanoyl-ACP:NADP+ oxidoreductase | NADPH + H+ + 3-Oxooctodecanoyl-ACP ⇌ NADP + 3-Hydroxyoctodecanoyl-ACP | cytosol_0 | 1.1.1.0 | (fig|699034.5.peg.76) or (fig|699034.5.peg.2580) or (fig|699034.5.peg.1096) | -
rxn04132_c0: rxn04132 | H2O + 5-Hydroxyisourate → CO2 + H+ + (R)-Allantoin | cytosol_0 | - | unknown gene | -
rxn02576_c0: ATP:viomycin O-phosphotransferase | ATP + Viomycin ⇌ ADP + H+ + O-Phosphoviomycin | cytosol_0 | 2.7.1.103 | fig|699034.5.peg.2442 | -
rxn10257_c0: anteisopentadecanoyl-Diacylglycerol kinase | ATP + 1,2-Dianteisopentadecanoyl-sn-glycerol ⇌ ADP + 1,2-dianteisopentadecanoyl-sn-glycerol 3-phosphate | cytosol_0 | 2.7.1.107 | fig|699034.5.peg.2442 | -
rxn10224_c0: anteisopentadecanoyl-phosphatidate cytidylyltransferase | CTP + 1,2-dianteisopentadecanoyl-sn-glycerol 3-phosphate ⇌ PPi + H+ + CDP-1,2-dianteisopentadecanoylglycerol | cytosol_0 | 2.7.7.41 | fig|699034.5.peg.2136 | -
rxn10323_c0: anteisopentadecanoyl-lipoteichoic acid synthesis (n=24), unlinked, D-alanine substituted | 24 ATP + 24 D-Alanine + Anteisopentadecanoyllipoteichoic acid (n=24), linked, unsubstituted → 24 PPi + 24 AMP + 47 H+ + Anteisopentadecanoyllipoteichoic acid (n=24), linked, D-alanine substituted | cytosol_0 | - | fig|699034.5.peg.2873 | -
rxn03378_c0: Se-Adenosylselenohomocysteine hydrolase | H2O + Se-Adenosylselenohomocysteine ⇌ Adenosine + Selenohomocysteine | cytosol_0 | 3.3.1.1 | fig|699034.5.peg.1368 | -
rxn08840_c0: Lysophospholipase L2 (2-acylglycerophosphoethanolamine, n-C14:1) | H2O + 2-Acyl-sn-glycero-3-phosphoethanolamine tetradec-7-enoyl → H+ + Glycerophosphoethanolamine + tetradecenoate | cytosol_0 | 3.1.1.5 | ((fig|699034.5.peg.1597) or (fig|699034.5.peg.560)) or (fig|699034.5.peg.1593) | -
rxn04032_c0: cyclic-imide amidohydrolase (decyclicizing) | H2O + Maleimide ⇌ H+ + Maleamate | cytosol_0 | 3.5.2.16 | (fig|699034.5.peg.3194) or (fig|699034.5.peg.2079) | -
rxn06197_c0: ATP:protein-L-histidine N(pi)-phosphotransferase | ATP + Protein histidine ⇌ ADP + H+ + Protein N-pros-phosphohistidine | cytosol_0 | 2.7.13.1 | fig|699034.5.peg.1088 | -
rxn05247_c0: FACOAL140(ISO) | ATP + CoA + fa1 → PPi + AMP + fa1coa | cytosol_0 | 6.2.1.3 | fig|699034.5.peg.2932 | -
rxn06750_c0: rxn06750 | CMP-N-acetylneuraminate + GM2 ⇌ CMP + H+ + GD2 | cytosol_0 | 2.4.99.8 | fig|699034.5.peg.1122 | -
rxn09978_c0: beta-glucosidase (methyl-alpha-D-glucoside) | H2O + alpha-Methyl-D-glucoside ⇌ D-Glucose + Methanol | cytosol_0 | 3.2.1.21 | (fig|699034.5.peg.812) or (fig|699034.5.peg.3107) or (fig|699034.5.peg.391) | -
rxn00223_c0: D glucose aldose ketose isomerase | D-Glucose ⇌ D-Fructose | cytosol_0 | 5.3.1.5 | (fig|699034.5.peg.3027) or (fig|699034.5.peg.3314) | -
rxn09979_c0: beta-glucosidase | H2O + beta-Methylglucoside ⇌ D-Glucose + Methanol | cytosol_0 | 3.2.1.21 | (fig|699034.5.peg.391) or (fig|699034.5.peg.3107) or (fig|699034.5.peg.812) | -
rxn11599_c0: rxn11599 | H+ + Benzylpenicilloic acid ⇌ H2O + Penicillin G | cytosol_0 | 3.5.2.6 | (fig|699034.5.peg.1413) or (fig|699034.5.peg.593) | -
rxn03892_c0: PPTT | Isopentenyldiphosphate + pendp → PPi + H+ + all-trans-Hexaprenyl diphosphate | cytosol_0 | 2.5.1.-, 2.5.1.33 | fig|699034.5.peg.3301 | -
rxn03891_c0: trans-hexaprenyltranstransferase | Isopentenyldiphosphate + all-trans-Hexaprenyl diphosphate → PPi + H+ + all-trans-Heptaprenyl diphosphate | cytosol_0 | 2.5.1.-, 2.5.1.30 | unknown gene and (fig|699034.5.peg.3301) | -
rxn12008_c0: rxn12008 | Isopentenyldiphosphate + all-trans-Heptaprenyl diphosphate → PPi + H+ + Farnesylfarnesylgeraniol | cytosol_0 | 2.5.1.- | unknown gene | -
rxn01879_c0: Propane-1,2-diol:NAD+ 1-oxidoreductase | NADP + 1,2-Propanediol ⇌ NADPH + H+ + Lactaldehyde | cytosol_0 | 1.1.1.21 | fig|699034.5.peg.1900 | -
rxn06870_c0: [Protein]-L-serine epimerase | Protein serine ⇌ [Protein]-D-serine | cytosol_0 | 5.1.1.16 | fig|699034.5.peg.3583 | -
rxn05252_c0: FACOAL170(ISO) | ATP + CoA + fa11 → PPi + AMP + fa11coa | cytosol_0 | 6.2.1.3 | fig|699034.5.peg.2932 | -
rxn02362_c0: cyclic 2,3-diphosphoglycerate synthase | ATP + DPG ⇌ ADP + Phosphate + H+ + cDPG | cytosol_0 | 4.6.1.- | fig|699034.5.peg.52 | -
rxn06728_c0: CMP N acetylneuraminate alpha N acetylneuraminyl 2 3 beta D galactoside alpha 2 8 N acetylneuraminyltransferase | CMP-N-acetylneuraminate + alpha-N-Acetylneuraminyl-2,3-beta-D-galactosyl-R ⇌ CMP + H+ + alpha-N-Acetylneuraminyl-2,8-alpha-N-acetylneuraminyl-2,3-beta-D- galactosyl-R | cytosol_0 | 2.4.99.8 | fig|699034.5.peg.1122 | -
rxn08808_c0: Lysophospholipase L1 (2-acylglycerophosphoethanolamine, n-C18:0) (periplasm) | H2O + H+ + L-2-Lysophosphatidylethanolamine → Glycerophosphoethanolamine + ocdca | cytosol_0 | 3.1.1.5 | ((fig|699034.5.peg.1597) or (fig|699034.5.peg.560)) or (fig|699034.5.peg.1593) | -
rxn10288_c0: isohexadecanoyl-UDP-glucosyltransferase (monoglucosyl) | UDP-glucose + 1,2-Diisohexadecanoyl-sn-glycerol ⇌ UDP + Monoglucosyl-1,2 diisohexadecanoylglycerol | cytosol_0 | - | fig|699034.5.peg.2733 | -
rxn10279_c0: isohexadecanoyl-UDP-glucosyltransferase (diglucosyl) | UDP-glucose + Monoglucosyl-1,2 diisohexadecanoylglycerol ⇌ UDP + Diglucosyl-1,2 diisohexadecanoylglycerol | cytosol_0 | - | fig|699034.5.peg.2733 | -
rxn03002_c0: S-Methyl-3-phospho-1-thio-D-glycerate phosphohydrolase | H2O + S-Methyl-3-phospho-1-thio-D-glycerate ⇌ Phosphate + H+ + S-Methyl-1-thio-D-glycerate | cytosol_0 | 3.1.3.14 | fig|699034.5.peg.3630 | -
rxn10280_c0: palmitoyl-UDP-glucosyltransferase (monoglucosyl) | UDP-glucose + 1,2-Diacyl-sn-glycerol dihexadecanoyl ⇌ UDP + Monoglucosyl-1,2 dipalmitoylglycerol | cytosol_0 | - | fig|699034.5.peg.2733 | -
rxn10271_c0: palmitoyl-UDP-glucosyltransferase (diglucosyl) | UDP-glucose + Monoglucosyl-1,2 dipalmitoylglycerol ⇌ UDP + Diglucosyl-1,2 dipalmitoylglycerol | cytosol_0 | - | fig|699034.5.peg.2733 | -
rxn02391_c0: Lysolecithin 2,3-acylmutase | 3-Lysolecithin ⇌ 2-Lysolecithin | cytosol_0 | 5.4.1.1 | fig|699034.5.peg.138 | -
rxn05249_c0: FACOAL150(ISO) | ATP + CoA + fa3 → PPi + AMP + fa3coa | cytosol_0 | 6.2.1.3 | fig|699034.5.peg.2932 | -
rxn01241_c0: Dihydrolipoamide:NAD+ oxidoreductase | NAD + Dihydrolipoamide ⇌ NADH + H+ + Lipoamide | cytosol_0 | 1.8.1.4 | (fig|699034.5.peg.710) or (fig|699034.5.peg.43) or (fig|699034.5.peg.2974) | -
rxn08819_c0: Lysophospholipase L2 (2-acylglycerophosphotidate, n-C14:1) | H2O + 2-tetradec-7-enoyl-sn-glycerol 3-phosphate → 2 H+ + Glycerol-3-phosphate + tetradecenoate | cytosol_0 | 3.1.1.5 | ((fig|699034.5.peg.1597) or (fig|699034.5.peg.560)) or (fig|699034.5.peg.1593) | -
rxn14300_c0: acyl-CoA:pseudotropine O-acyltransferase | Pseudotropine + Acyl-CoA ⇌ CoA + H+ + O-Acylpseudotropine | cytosol_0 | 2.3.1.186 | (fig|699034.5.peg.2426) or (fig|699034.5.peg.701) or (fig|699034.5.peg.130) | -
rxn08294_c0: diacylglycerol kinase (n-C12:0) | ATP + 1,2-Diacyl-sn-glycerol didodecanoyl ⇌ ADP + 1,2-didodecanoyl-sn-glycerol 3-phosphate | cytosol_0 | 2.7.1.107 | fig|699034.5.peg.2442 | -
rxn08306_c0: CDP-diacylglycerol synthetase (n-C12:0) | CTP + 1,2-didodecanoyl-sn-glycerol 3-phosphate ⇌ PPi + H+ + CDP-1,2-didodecanoylglycerol | cytosol_0 | 2.7.7.41 | fig|699034.5.peg.2136 | -
rxn00794_c0: Biotin-amide amidohydrolase | H2O + Biotin amide ⇌ NH3 + BIOT | cytosol_0 | 3.5.1.12 | (fig|699034.5.peg.3199) or (fig|699034.5.peg.2080) or (fig|699034.5.peg.330) | -
rxn00608_c0: 6 phospho beta D glucosyl 1 4 D glucose 6 phosphoglucohydrolase | H2O + cellobiose 6-phoshate → D-Glucose + D-glucose-6-phosphate | cytosol_0 | 3.2.1.86 | ((fig|699034.5.peg.3089) or (fig|699034.5.peg.812) or (fig|699034.5.peg.3107) or (fig|699034.5.peg.2906) or (fig|699034.5.peg.3049) or (fig|699034.5.peg.391) or (fig|699034.5.peg.3067) or (fig|699034.5.peg.3113)) or ((fig|699034.5.peg.3089) or (fig|699034.5.peg.812) or (fig|699034.5.peg.3107) or (fig|699034.5.peg.2906) or (fig|699034.5.peg.391) or (fig|699034.5.peg.3049) or (fig|699034.5.peg.3067) or (fig|699034.5.peg.3113)) | -
rxn10052_c0: adenylate kinase (Inorganic triphosphate) | AMP + Triphosphate ⇌ ADP + PPi | cytosol_0 | - | fig|699034.5.peg.106 | -
rxn04133_c0: rxn04133 | H2O + 5-Hydroxyisourate → CO2 + H+ + Allantoin | cytosol_0 | - | unknown gene | -
rxn10286_c0: isopentadecanoyl-UDP-glucosyltransferase (monoglucosyl) | UDP-glucose + 1,2-Diisopentadecanoyl-sn-glycerol ⇌ UDP + Monoglucosyl-1,2 diisopentadecanoylglycerol | cytosol_0 | - | fig|699034.5.peg.2733 | -
rxn10277_c0: isopentadecanoyl-UDP-glucosyltransferase (diglucosyl) | UDP-glucose + Monoglucosyl-1,2 diisopentadecanoylglycerol ⇌ UDP + Diglucosyl-1,2 diisopentadecanoylglycerol | cytosol_0 | - | fig|699034.5.peg.2733 | -
rxn05421_c0: 8-methyl-nonanoyl-ACP:malonyl-[acyl-carrier-protein] C-acyltransferase (decarboxylating) | Malonyl-acyl-carrierprotein- + 8-methyl-nonanoyl-ACP → CO2 + ACP + 10-methyl-3-oxo-undecanoyl-ACP | cytosol_0 | 2.3.1.0 | (fig|699034.5.peg.1098) and (fig|699034.5.peg.1093) | -
rxn05422_c0: 10-methyl-3-oxo-undecanoyl-ACP:NADP+ oxidoreductase | NADPH + H+ + 10-methyl-3-oxo-undecanoyl-ACP ⇌ NADP + 10-methyl-3-hydroxy-undecanoyl-ACP | cytosol_0 | 1.1.1.0 | (fig|699034.5.peg.76) or (fig|699034.5.peg.2580) or (fig|699034.5.peg.1096) | -
rxn10281_c0: myristoyl-UDP-glucosyltransferase (monoglucosyl) | UDP-glucose + 1,2-Diacyl-sn-glycerol ditetradecanoyl ⇌ UDP + Monoglucosyl-1,2 dimyristoylglycerol | cytosol_0 | - | fig|699034.5.peg.2733 | -
rxn10272_c0: myristoyl-UDP-glucosyltransferase (diglucosyl) | UDP-glucose + Monoglucosyl-1,2 dimyristoylglycerol ⇌ UDP + Diglucosyl-1,2 dimyristoylglycerol | cytosol_0 | - | fig|699034.5.peg.2733 | -
rxn00950_c0: Cystathionine L-homocysteine-lyase (deaminating) | H2O + Cystathionine → NH3 + Pyruvate + Homocysteine | cytosol_0 | 4.4.1.8 | (fig|699034.5.peg.2703) or (fig|699034.5.peg.1923) or (fig|699034.5.peg.2741) | -
rxn01923_c0: 2-Methylpropanoyl-CoA:oxygen 2,3-oxidoreductase | O2 + 2 Isobutyryl-CoA → 2 H2O + 2 Methacrylyl-CoA | cytosol_0 | 1.3.99.2 | fig|699034.5.peg.798 | -
rxn10255_c0: isotetradecanoyl-Diacylglycerol kinase | ATP + 1,2-Diisotetradecanoyl-sn-glycerol ⇌ ADP + 1,2-diisotetradecanoyl-sn-glycerol 3-phosphate | cytosol_0 | 2.7.1.107 | fig|699034.5.peg.2442 | -
rxn10222_c0: isotetradecanoyl-phosphatidate cytidylyltransferase | CTP + 1,2-diisotetradecanoyl-sn-glycerol 3-phosphate ⇌ PPi + H+ + CDP-1,2-diisotetradecanoylglycerol | cytosol_0 | 2.7.7.41 | fig|699034.5.peg.2136 | -
rxn06517_c0: S-Alkyl-L-cysteine S-oxide alkyl-sulfenate-lyase | S-Alkyl-L-cysteine S-oxide ⇌ Dehydroalanine + Alkyl sulfenate | cytosol_0 | 4.4.1.4 | (fig|699034.5.peg.2741) or (fig|699034.5.peg.1923) or (fig|699034.5.peg.2703) | -
rxn08295_c0: diacylglycerol kinase (n-C14:0) | ATP + 1,2-Diacyl-sn-glycerol ditetradecanoyl ⇌ ADP + 1,2-ditetradecanoyl-sn-glycerol 3-phosphate | cytosol_0 | 2.7.1.107 | fig|699034.5.peg.2442 | -
rxn08307_c0: CDP-diacylglycerol synthetase (n-C14:0) | CTP + 1,2-ditetradecanoyl-sn-glycerol 3-phosphate ⇌ PPi + H+ + CDP-1,2-ditetradecanoylglycerol | cytosol_0 | 2.7.7.41 | fig|699034.5.peg.2136 | -
rxn00905_c0: 2 dehydropantoate formaldehyde lyase 3 methyl 2 oxobutanoate forming | 2-Dehydropantoate ⇌ Formaldehyde + 3-Methyl-2-oxobutanoate | cytosol_0 | 2.1.2.11, 4.1.2.12 | (fig|699034.5.peg.835) or (fig|699034.5.peg.241) | -
rxn03618_c0: formaldehyde:NAD+ oxidoreductase (mycothiol-formylating) | NAD + Formaldehyde + Mycothiol ⇌ NADH + H+ + S-Formylmycothiol | cytosol_0 | 1.2.1.-, 1.2.1.66 | fig|699034.5.peg.3250 | -
rxn05425_c0: 10-methyl-undecanoyl-ACP:malonyl-[acyl-carrier-protein] C-acyltransferase (decarboxylating) | Malonyl-acyl-carrierprotein- + 10-methyl-undecanoyl-ACP → CO2 + ACP + 12-methyl-3-oxo-tridecanoyl-ACP | cytosol_0 | 2.3.1.0 | (fig|699034.5.peg.1098) and (fig|699034.5.peg.1093) | -
rxn05426_c0: 12-methyl-3-oxo-tridecanoyl-ACP:NADP+ oxidoreductase | NADPH + H+ + 12-methyl-3-oxo-tridecanoyl-ACP ⇌ NADP + 12-methyl-3-hydroxy-tridecanoyl-ACP | cytosol_0 | 1.1.1.0 | (fig|699034.5.peg.76) or (fig|699034.5.peg.2580) or (fig|699034.5.peg.1096) | -
rxn08298_c0: diacylglycerol kinase (n-C16:1) | ATP + 1,2-Diacyl-sn-glycerol dihexadec-9-enoyl ⇌ ADP + 1,2-dihexadec-9-enoyl-sn-glycerol 3-phosphate | cytosol_0 | 2.7.1.107 | fig|699034.5.peg.2442 | -
rxn08310_c0: CDP-diacylglycerol synthetase (n-C16:1) | CTP + 1,2-dihexadec-9-enoyl-sn-glycerol 3-phosphate ⇌ PPi + H+ + CDP-1,2-dihexadec-9-enoylglycerol | cytosol_0 | 2.7.7.41 | fig|699034.5.peg.2136 | -
rxn10192_c0: CDP-glycerol:poly(glycerophosphate) glycerophosphotransferase | 45 CDPglycerol + N-Acetyl-beta-D-mannosaminyl-1,4-N-acetyl-D- glucosaminyldiphosphoundecaprenol → 45 CMP + 45 H+ + Prenol-45n teichoic acid | cytosol_0 | 2.7.8.12 | unknown gene | -
rxn10191_c0: D-alanine-poly(phosphoribitol) ligase | 45 ATP + 45 D-Alanine + Prenol-45n teichoic acid → 45 PPi + 45 AMP + 90 H+ + Prenol-45n teichoic acid-alanine substituted | cytosol_0 | 6.1.1.13 | (fig|699034.5.peg.2873) and (fig|699034.5.peg.2870) and (fig|699034.5.peg.2871) and (fig|699034.5.peg.2869) | -
rxn10193_c0: Poly(glycerol-phosphate) alpha-glucosyltransferase | 45 UDP-glucose + Prenol-45n teichoic acid → 45 UDP + Prenol-45n teichoic acid-glucose substituted | cytosol_0 | 2.4.1.52 | unknown gene | -
rxn10197_c0: TECA4S | H2O + 30 UDP-glucose + 30 UDP-N-acetyl-D-galactosamine → 30 UDP + 30 H+ + 30 UMP + tcam | cytosol_0 | - | unknown gene | -
rxn12225_c0: 2-octaprenylphenol hydroxylase | O2 + 2 2-Octaprenylphenol → 2 2-Octaprenyl-6-hydroxyphenol | cytosol_0 | - | unknown gene | -
rxn00137_c0: Adenosine 3 5 bisphosphate 3 phosphohydrolase | H2O + Adenosine 3-5-bisphosphate → Phosphate + AMP | cytosol_0 | 3.1.3.7 | unknown gene | -
rxn12224_c0: 2-octaprenyl-6-methoxyphenol hydroxylase | O2 + 2-Octaprenyl-6-methoxyphenol → H2O + 2-Octaprenyl-6-methoxy-1,4-benzoquinone | cytosol_0 | - | unknown gene | -
rxn08180_c0: Biotin synthase | S-Adenosyl-L-methionine + S + Dethiobiotin → L-Methionine + H+ + BIOT + 5'-Deoxyadenosine | cytosol_0 | 2.8.1.6 | fig|699034.5.peg.324 | -
rxn05733_c0: O3 acetyl L serine thiosulfate 2 amino 2 carboxyethyltransferase reducing L cysteine forming | H2S2O3 + O-Acetyl-L-serine + trdrd → Acetate + H+ + Sulfite + L-Cysteine + trdox | cytosol_0 | 2.5.1.47, 2.5.1.49 | fig|699034.5.peg.1620 | -
rxn07438_c0: peptide-methionine:thioredoxin-disulfide S-oxidoreductase | H2O + trdox + Peptide-L-methionine ⇌ trdrd + Peptide-L-methionine (R)-S-oxide | cytosol_0 | 1.8.4.12 | fig|699034.5.peg.2169 | -
rxn09296_c0: hydrogen peroxide reductase (thioredoxin) | H2O2 + trdrd → 2 H2O + trdox | cytosol_0 | 1.11.1.- | (fig|699034.5.peg.2997) or (fig|699034.5.peg.2344) or (fig|699034.5.peg.1722) | -
rxn06672_c0: biotin-carboxyl-carrier-protein:carbon-dioxide ligase (ADP-forming) | ATP + H2CO3 + Holo-[carboxylase] ⇌ ADP + Phosphate + H+ + Carboxybiotin-carboxyl-carrier protein | cytosol_0 | 6.3.4.14 | (fig|699034.5.peg.1935) and unknown gene and (fig|699034.5.peg.3579) and (fig|699034.5.peg.1936) | -
rxn06673_c0: Acetyl-CoA:carbon-dioxide ligase (ADP-forming) | Acetyl-CoA + Carboxybiotin-carboxyl-carrier protein → Malonyl-CoA + Holo-[carboxylase] | cytosol_0 | 6.4.1.2 | (fig|699034.5.peg.1933) and (fig|699034.5.peg.1934) | -
rxn08971_c0: NADH dehydrogenase (menaquinone-8 & 0 protons) | NADH + H+ + Menaquinone 8 → NAD + Menaquinol 8 | cytosol_0 | 1.6.5.3 | (fig|699034.5.peg.2542) or (fig|699034.5.peg.1835) | -
rxn08615_c0: glycogen synthase (ADPGlc) | ADPglucose + glycogen(n-1) ⇌ ADP + Glycogen | cytosol_0 | 2.4.1.21 | fig|699034.5.peg.880 | -
rxn05740_c0: 1 4 alpha glucan branching enzyme | Phosphate + Glycogen ⇌ Glucose-1-phosphate + glycogen(n-1) | cytosol_0 | - | fig|699034.5.peg.881 | -
rxn08793_c0: L-Lactate dehydrogenase (menaquinone) | L-Lactate + Menaquinone 8 → Pyruvate + Menaquinol 8 | cytosol_0 | 1.1.2.3 | fig|699034.5.peg.2167 | -
rxn08656_c0: Glycolate oxidase | Glycolate + Menaquinone 8 → Glyoxalate + Menaquinol 8 | cytosol_0 | - | (fig|699034.5.peg.1086) and unknown genes | -
rxn13661_c0: S-adenosylmethione:2-demthylmenaquinone methyltransferase (menaquinone 7) | S-Adenosyl-homocysteine + H+ + Menaquinone 7 → S-Adenosyl-L-methionine + 2dmmq7 | cytosol_0 | - | unknown gene | -
rxn10094_c0: S-adenosylmethione:2-demethylmenaquinone methyltransferase | S-Adenosyl-L-methionine + 2-Demethylmenaquinone 8 → S-Adenosyl-homocysteine + H+ + Menaquinone 8 | cytosol_0 | - | unknown gene | -
rxn05267_c0: 1 4 dihydroxy 2 naphthoate octaprenyltransferase | NADH + CO2 + PPi + H+ + 2dmmq7 → NAD + 1-4-Dihydroxy-2-naphthoate + all-trans-Heptaprenyl diphosphate | cytosol_0 | - | unknown gene | -